Lactobacillus plantarum strain FlyG10.1.9 (Tjmoutinho/Lactobacillus): Phenylalanine, tyrosine and tryptophan biosynthesis
Organism: Lactiplantibacillus plantarum
16 reactions and 15 genes.
The model file names no subsystems; reactions are grouped by the subsystem or pathway that their identifiers have in BiGG, VMH, KEGG or MetaCyc, so a group may be only a fragment of its pathway.

1. ATP:shikimate 3-phosphotransferase (rxn01739_c), EC 2.7.1.71
   ATP + Shikimate ⇌ ADP + H+ + 3-phosphoshikimate  (cytosol)
   Genes: 1590_._616_._peg_._2614

2. Phosphoenolpyruvate:3-phosphoshikimate 5-O-(1-carboxyvinyl)-transferase (rxn02476_c), EC 2.5.1.19
   Phosphoenolpyruvate + 3-phosphoshikimate → Phosphate + 5-O--1-Carboxyvinyl-3-phosphoshikimate  (cytosol)

3. 5-O-(1-Carboxyvinyl)-3-phosphoshikimate phosphate-lyase (chorismate-forming) (rxn01255_c), EC 4.2.3.5
   5-O--1-Carboxyvinyl-3-phosphoshikimate → Phosphate + Chorismate  (cytosol)
   Genes: 1590_._616_._peg_._2618

4. Chorismate pyruvate-lyase (amino-accepting) (rxn00727_c), EC 4.1.3.27
   L-Glutamine + Chorismate → Pyruvate + L-Glutamate + H+ + Anthranilate  (cytosol)
   Genes: 1590_._616_._peg_._87

5. N-(5-Phospho-D-ribosyl)anthranilate:pyrophosphate phosphoribosyl-transferase (rxn00791_c), EC 2.4.2.18
   Anthranilate + PRPP → PPi + H+ + N-5-phosphoribosyl-anthranilate  (cytosol)
   Genes: 1590_._616_._peg_._89

6. N-(5-Phospho-beta-D-ribosyl)anthranilate ketol-isomerase (rxn02508_c), EC 5.3.1.24
   N-5-phosphoribosyl-anthranilate ⇌ 1-(2-carboxyphenylamino)-1-deoxyribulose 5-phosphate  (cytosol)
   Genes: 1590_._616_._peg_._91

7. 1-(2-Carboxyphenylamino)-1-deoxy-D-ribulose-5-phosphate carboxy-lyase(cyclizing) (rxn02507_c), EC 4.1.1.48
   H+ + 1-(2-carboxyphenylamino)-1-deoxyribulose 5-phosphate → H2O + CO2 + Indoleglycerol phosphate  (cytosol)
   Genes: 1590_._616_._peg_._90

8. (1S,2R)-1-C-(indol-3-yl)glycerol 3-phosphate D-glyceraldehyde-3-phosphate-lyase (rxn01682_c), EC 4.1.2.8, 4.2.1.20
   Indoleglycerol phosphate ⇌ Glyceraldehyde3-phosphate + indol  (cytosol)
   Genes: 1590_._616_._peg_._92 and 1590_._616_._peg_._93

9. L-serine hydro-lyase (adding indole; L-tryptophan-forming) (rxn00474_c), EC 4.2.1.122, 4.2.1.20
   L-Serine + indol → H2O + L-Tryptophan  (cytosol)
   Genes: 1590_._616_._peg_._92 and 1590_._616_._peg_._93

10. chorismate pyruvate-lyase (amino-accepting; anthranilate-forming) (rxn00726_c), EC 4.1.3.27
   NH3 + Chorismate → H2O + Pyruvate + H+ + Anthranilate  (cytosol)
   Genes: 1590_._616_._peg_._87

11. Prephenate:NAD+ oxidoreductase(decarboxylating) (rxn01268_c), EC 1.3.1.12
   NAD + Prephenate → NADH + CO2 + p-hydroxyphenylpyruvate  (cytosol)
   Genes: 1590_._616_._peg_._2615

12. Prephenate:NADP+ oxidoreductase(decarboxylating) (rxn01269_c), EC 1.3.1.13
   NADP + Prephenate → NADPH + CO2 + p-hydroxyphenylpyruvate  (cytosol)
   Genes: 1590_._616_._peg_._2615

13. Shikimate:NADP+ 3-oxidoreductase (rxn01740_c), EC 1.1.1.25, 1.1.1.282
   NADP + Shikimate ⇌ NADPH + H+ + 3-Dehydroshikimate  (cytosol)
   Genes: 1590_._616_._peg_._364 or 1590_._616_._peg_._367 or 1590_._616_._peg_._368

14. Phosphoenolpyruvate:D-erythrose-4-phosphate C-(1-carboxyvinyl)transferase (phosphate hydrolysing, 2-carboxy-2-oxoethyl-forming) (rxn01332_c), EC 2.5.1.54, 4.1.2.15
   H2O + Phosphoenolpyruvate + D-Erythrose4-phosphate → Phosphate + DAHP  (cytosol)
   Genes: 1590_._616_._peg_._1219

15. 2-Dehydro-3-deoxy-D-arabino-heptonate 7-phosphate phosphate-lyase (cyclyzing) (rxn02212_c), EC 4.2.3.4
   DAHP → Phosphate + 5-Dehydroquinate  (cytosol)
   Genes: 1590_._616_._peg_._1220

16. 3-Dehydroquinate hydro-lyase (rxn02213_c), EC 4.2.1.10
   5-Dehydroquinate → H2O + 3-Dehydroshikimate  (cytosol)
   Genes: 1590_._616_._peg_._363

Genes: 1590_._616_._peg_._92, 1590_._616_._peg_._93, 1590_._616_._peg_._2614, 1590_._616_._peg_._2615, 1590_._616_._peg_._1220, 1590_._616_._peg_._87, 1590_._616_._peg_._364, 1590_._616_._peg_._367, 1590_._616_._peg_._368, 1590_._616_._peg_._2618, 1590_._616_._peg_._91, 1590_._616_._peg_._89, 1590_._616_._peg_._363, 1590_._616_._peg_._1219, 1590_._616_._peg_._90